Path2Models BMID000000140842: Tyrosine metabolism
Organism: Haemophilus influenzae (strain ATCC 51907 / DSM 11121 / KW20 / Rd)
4 reactions and 4 genes.
The model assigns no subsystems; reactions are grouped by the KEGG pathway of their KEGG reaction, so a group may be only a fragment of its pathway. Arrows are two-way because the pipeline did not curate directions.

- 3,4-dihydroxyphenylethyleneglycol + NAD(+) <-> H(+) + NADH(2-) + 3,4-dihydroxymandelaldehyde in the intracellular. 3,4-dihydroxyphenylethyleneglycol:NAD+ oxidoreductase (EC 1.1.1.1), encoded by HI0185.
- 2-oxoglutarate + L-tyrosine zwitterion <-> 3-(4-hydroxyphenyl)pyruvate + L-glutamate in the intracellular. L-tyrosine:2-oxoglutarate aminotransferase (EC 2.6.1.1, 2.6.1.5, 2.6.1.57, 2.6.1.9), encoded by HI1617 or HI0470 or HI1166.
- H(+) + H2O + dioxygen + L-tyrosine zwitterion <-> H(+) + NH4(+) + 3-(4-hydroxyphenyl)pyruvate + hydrogen peroxide in the intracellular. L-Tyrosine:oxygen oxidoreductase (deaminating) (EC 1.4.3.2), encoded by HI0470 or HI1166 or HI1617.
- pyruvate + L-tyrosine zwitterion <-> 3-(4-hydroxyphenyl)pyruvate + L-alanine zwitterion in the intracellular. L-tyrosine:pyruvate aminotransferase (EC 2.6.1.58), encoded by HI0470 or HI1166 or HI1617.